# Cardiolipin Biosynthesis CL(16:0/20:4(5Z,8Z,11Z,14Z)/20:4(5Z,8Z,11Z,14Z)/16:1(9Z)) (SMP0068775, PW069788)

Organism: Mus musculus
Category: Metabolic

## Description
Cardiolipin (CL) is an important component of the inner mitochondrial membrane where it constitutes about 20% of the total lipid composition. It is essential for the optimal function of numerous enzymes that are involved in mitochondrial energy metabolism (Wikipedia). Cardiolipin biosynthesis occurs mainly in the mitochondria, but there also exists an alternative synthesis route for CDP-diacylglycerol that takes place in the endoplasmic reticulum. This second route may supplement this pathway. All membrane-localized enzymes are coloured dark green in the image. First, dihydroxyacetone phosphate (or glycerone phosphate) from glycolysis is used by the cytosolic enzyme glycerol-3-phosphate dehydrogenase [NAD(+)] to synthesize sn-glycerol 3-phosphate. Second, the mitochondrial outer membrane enzyme glycerol-3-phosphate acyltransferase esterifies an acyl-group to the sn-1 position of sn-glycerol 3-phosphate to form 1-acyl-sn-glycerol 3-phosphate (lysophosphatidic acid or LPA). Third, the enzyme 1-acyl-sn-glycerol-3-phosphate acyltransferase converts LPA into phosphatidic acid (PA or 1,2-diacyl-sn-glycerol 3-phosphate) by esterifying an acyl-group to the sn-2 position of the glycerol backbone. PA is then transferred to the inner mitochondrial membrane to continue cardiolipin synthesis. Fourth, magnesium-dependent phosphatidate cytidylyltransferase catalyzes the conversion of PA into CDP-diacylglycerol. Fifth, CDP-diacylglycerol--glycerol-3-phosphate 3-phosphatidyltransferase synthesizes phosphatidylglycerophosphate (PGP). Sixth, phosphatidylglycerophosphatase and protein-tyrosine phosphatase dephosphorylates PGP to form phosphatidylglycerol (PG). Last, cardiolipin synthase catalyzes the synthesis of cardiolipin by transferring a phosphatidyl group from a second CDP-diacylglycerol to PG. It requires a divalent metal cation cofactor.

## Reactions and transport
1. NADH + Dihydroxyacetone phosphate + Hydrogen Ion => NAD + Glycerol 3-phosphate; catalyst: Glycerol-3-phosphate dehydrogenase [NAD(+)], cytoplasmic (Gpd1)
2. Palmityl-CoA + Glycerol 3-phosphate => Coenzyme A + LPA(16:0/0:0); catalyst: Glycerol-3-phosphate acyltransferase 1, mitochondrial (Gpam)
3. Arachidonyl-CoA + LPA(16:0/0:0) => Coenzyme A + PA(16:0/20:4(5Z,8Z,11Z,14Z)); catalyst: 1-acyl-sn-glycerol-3-phosphate acyltransferase epsilon (Agpat5)
4. Transport: PA(16:0/20:4(5Z,8Z,11Z,14Z)) [Mitochondrial Outer Membrane] => PA(16:0/20:4(5Z,8Z,11Z,14Z)) [Mitochondrial Inner Membrane]
5. Cytidine triphosphate + PA(16:0/20:4(5Z,8Z,11Z,14Z)) => CDP-DG(16:0/20:4(5Z,8Z,11Z,14Z)) + Pyrophosphate; catalyst: Phosphatidate cytidylyltransferase 2 (Cds2); EC 2.7.7.41
6. CDP-DG(16:0/20:4(5Z,8Z,11Z,14Z)) + Glycerol 3-phosphate => Cytidine monophosphate + PGP(16:0/20:4(5Z,8Z,11Z,14Z)); catalyst: CDP-diacylglycerol--glycerol-3-phosphate 3-phosphatidyltransferase, mitochondrial (Pgs1); EC 2.7.8.5
7. Water + PGP(16:0/20:4(5Z,8Z,11Z,14Z)) => PG(16:0/20:4(5Z,8Z,11Z,14Z)) + Phosphate; catalyst: Phosphatidylglycerophosphatase and protein-tyrosine phosphatase 1 (Ptpmt1)
8. PG(16:0/20:4(5Z,8Z,11Z,14Z)) + CDP-DG(20:4(5Z,8Z,11Z,14Z)/16:1(9Z)) => Cytidine monophosphate + CL(16:0/20:4(5Z,8Z,11Z,14Z)/20:4(5Z,8Z,11Z,14Z)/16:1(9Z)); catalyst: Cardiolipin synthase (CMP-forming) (Crls1)

## Linked pathways
Glycolysis via Dihydroxyacetone phosphate

## Proteins
Glycerol-3-phosphate acyltransferase 1, mitochondrial (Gpam, Q61586); Phosphatidylglycerophosphatase and protein-tyrosine phosphatase 1 (Ptpmt1, Q66GT5); CDP-diacylglycerol--glycerol-3-phosphate 3-phosphatidyltransferase, mitochondrial (Pgs1, Q8BHF7); Phosphatidate cytidylyltransferase 2 (Cds2, Q99L43); 1-acyl-sn-glycerol-3-phosphate acyltransferase epsilon (Agpat5, Q9D1E8); Cardiolipin synthase (CMP-forming) (Crls1, Q80ZM8); Glycerol-3-phosphate dehydrogenase [NAD(+)], cytoplasmic (Gpd1, P13707)

## Metabolites
Arachidonyl-CoA; CDP-DG(16:0/20:4(5Z,8Z,11Z,14Z)); CDP-DG(20:4(5Z,8Z,11Z,14Z)/16:1(9Z)); CL(16:0/20:4(5Z,8Z,11Z,14Z)/20:4(5Z,8Z,11Z,14Z)/16:1(9Z)); Coenzyme A; Cytidine monophosphate; Cytidine triphosphate; Dihydroxyacetone phosphate; Glycerol 3-phosphate; Hydrogen Ion; LPA(16:0/0:0); NAD; NADH; PA(16:0/20:4(5Z,8Z,11Z,14Z)); PG(16:0/20:4(5Z,8Z,11Z,14Z)); PGP(16:0/20:4(5Z,8Z,11Z,14Z)); Palmityl-CoA; Phosphate; Pyrophosphate; Water